One subsystem of Path2Models BMID000000141427, a genome-scale metabolic model of Chlorobium tepidum (strain ATCC 49652 / DSM 12025 / TLS): 8 reactions and 14 genes.
The model assigns no subsystems; reactions are grouped by the KEGG pathway of their KEGG reaction, so a group may be only a fragment of its pathway. Arrows are two-way because the pipeline did not curate directions.

1. O3-acetyl-L-serine:hydrogen-sulfide 2-amino-2-carboxyethyltransferase, EC 2.5.1.47, 2.5.1.49, 2.5.1.65, 4.2.99.8
   acetate + L-cysteine zwitterion ⇌ O-acetyl-L-serine zwitterion + hydrogen sulfide  (intracellular)
   Genes: CT0700 or MetaCyc_GHN0_725_MONOMER or MetaCyc_GHN0_1961_MONOMER

2. acetyl-CoA:L-serine O-acetyltransferase, EC 2.3.1.30
   CoA + O-acetyl-L-serine zwitterion ⇌ acetyl-CoA(4-) + L-serine  (intracellular)
   Genes: CT1436 or MetaCyc_GHN0_1475_MONOMER

3. Trithionate: (acceptor) oxidoreductase, EC 1.8.99.3
   (O(3)S.S.SO(3))(2-) + H2O + 2 H2O + an oxidized electron acceptor ⇌ AH2 + 3 HSO(3)(-)  (intracellular)
   Genes: MetaCyc_GHN0_887_MONOMER or MetaCyc_GHN0_888_MONOMER or MetaCyc_GHN0_889_MONOMER or MetaCyc_GHN0_2298_MONOMER or MetaCyc_GHN0_2299_MONOMER

4. AMP,sulfite:acceptor oxidoreductase (adenosine-5'-phosphosulfate-forming), EC 1.8.99.2
   H(+) + AMP + HSO(3)(-) + FAD ⇌ adenosine 5'-phosphosulfate + FADH2  (intracellular)
   Genes: CT0864 or CT0865

5. ATP:sulfate adenylyltransferase, EC 2.7.7.4
   H(+) + ATP + sulfate ⇌ diphosphate(3-) + adenosine 5'-phosphosulfate  (intracellular)
   Genes: CT0862 or MetaCyc_GHN0_898_MONOMER

6. ADP:sulfate adenylyltransferase, EC 2.7.7.5
   H(+) + sulfate + ADP ⇌ adenosine 5'-phosphosulfate + phosphate  (intracellular)
   Genes: CT0862

7. Adenylylsulfate sulfohydrolase, EC 3.6.2.1
   H2O + adenosine 5'-phosphosulfate ⇌ 2 H(+) + AMP + sulfate  (intracellular)
   Genes: CT0862

8. ATP:adenylylsulfate 3'-phosphotransferase, EC 2.7.1.25
   H(+) + 3'-phosphoadenosine-5'-phosphosulfate + ADP ⇌ adenosine 5'-phosphosulfate + ATP  (intracellular)
   Genes: MetaCyc_GHN0_898_MONOMER

Genes: CT0862, MetaCyc_GHN0_898_MONOMER, CT0700, MetaCyc_GHN0_725_MONOMER, MetaCyc_GHN0_1961_MONOMER, CT1436, MetaCyc_GHN0_1475_MONOMER, CT0864, CT0865, MetaCyc_GHN0_887_MONOMER, MetaCyc_GHN0_888_MONOMER, MetaCyc_GHN0_889_MONOMER, MetaCyc_GHN0_2298_MONOMER, MetaCyc_GHN0_2299_MONOMER

Subsystem: Sulfur metabolism